Phosphatidylcholine Biosynthesis PC(20:3(8Z,11Z,14Z)/16:0) (PW132749)

Organism: Mus musculus
Category: Metabolic
Propagated by homology from PW015553

Description:
Phosphatidylcholines (PC) are a class of phospholipids that incorporate a phosphocholine headgroup into a diacylglycerol backbone. They are the most abundant phospholipid in eukaryotic cell membranes and has both structural and signalling roles. In eukaryotes, there exist two phosphatidylcholine biosynthesis pathways: the Kennedy pathway and the methylation pathway. The Kennedy pathway begins with the direct phosphorylation of free choline into phosphocholine followed by conversion into CDP-choline and subsequently phosphatidylcholine. It is the major synthesis route in animals. The methylation pathway involves the 3 successive methylations of phosphatidylethanolamine to form phosphatidylcholine. The first reaction of the Kennedy pathway involves the cytosol-localized enzyme choline/ethanolamine kinase catalyzing the conversion of choline into phosphocholine. Second, choline-phosphate cytidylyltransferase, localized to the endoplasmic reticulum membrane, catalyzes the conversion of phosphocholine to CDP-choline. Last, choline/ethanolaminephosphotransferase catalyzes phosphatidylcholine biosynthesis from CDP-choline. It requires either magnesium or manganese ions as cofactors. A parallel Kennedy pathway forms phosphatidylethanolamine from ethanolamine - the only difference being a different enzyme, ethanolamine-phosphate cytidylyltransferase, catalyzing the second step. Phosphatidylethanolamine is also synthesized from phosphatidylserine in the mitochondrial membrane by phosphatidylserine decarboxylase. Phosphatidylethanolamine funnels into the methylation pathway in which phosphatidylethanolamine N-methyltransferase (PEMT) then catalyzes three sequential N-methylation steps to convert phosphatidylethanolamine to phosphatidylcholine. PEMT uses S-adenosyl-L-methionine as a methyl donor.

Reactions among these elements:
1. Ethanolamine + Adenosine triphosphate => O-Phosphoethanolamine + Adenosine diphosphate + Hydrogen Ion; catalysed by Choline/ethanolamine kinase (Chka)
2. Cytidine triphosphate + O-Phosphoethanolamine => Pyrophosphate + CDP-ethanolamine; catalysed by Ethanolamine-phosphate cytidylyltransferase (Pcyt2)
3. CDP-ethanolamine + DG(20:3(8Z,11Z,14Z)/16:0/0:0) => Cytidine monophosphate + PE(20:3(8Z,11Z,14Z)/16:0); catalysed by Choline/ethanolaminephosphotransferase
4. S-Adenosylmethionine + PE(20:3(8Z,11Z,14Z)/16:0) => S-Adenosylhomocysteine + PE-NMe(20:3(8Z,11Z,14Z)/16:0); catalysed by Phosphatidylethanolamine N-methyltransferase
5. PE-NMe(20:3(8Z,11Z,14Z)/16:0) + S-Adenosylmethionine => PE-NMe2(20:3(8Z,11Z,14Z)/16:0) + S-Adenosylhomocysteine; catalysed by Phosphatidylethanolamine N-methyltransferase
6. S-Adenosylmethionine + PE-NMe2(20:3(8Z,11Z,14Z)/16:0) => S-Adenosylhomocysteine + PC(20:3(8Z,11Z,14Z)/16:0); catalysed by Phosphatidylethanolamine N-methyltransferase
7. Choline + Adenosine triphosphate => Phosphorylcholine + Adenosine diphosphate; catalysed by Choline/ethanolamine kinase (Chka)
8. Phosphorylcholine + Cytidine triphosphate + Hydrogen Ion => CDP-Choline + Pyrophosphate; catalysed by Choline-phosphate cytidylyltransferase (Pcyt1a)
9. CDP-Choline + DG(20:3(8Z,11Z,14Z)/16:0/0:0) => Cytidine monophosphate + Hydrogen Ion + PC(20:3(8Z,11Z,14Z)/16:0); catalysed by Choline/ethanolaminephosphotransferase
10. PS(20:3(8Z,11Z,14Z)/16:0) => PE(20:3(8Z,11Z,14Z)/16:0) + Carbon dioxide; catalysed by Phosphatidylserine decarboxylase

Proteins:
Ethanolamine-phosphate cytidylyltransferase (Pcyt2, Q922E4); Phosphatidylethanolamine N-methyltransferase (Pemt, Q61907); Phosphatidylethanolamine N-methyltransferase (Pemt, Q8R0I1); Choline-phosphate cytidylyltransferase; Choline/ethanolamine kinase; Choline/EthanolaminePhosphoTransferase

Genes in the diagram:
Chka, Cept1

Metabolites:
Adenosine diphosphate; Adenosine triphosphate; Carbon dioxide; CDP-Choline; CDP-ethanolamine; Choline; Cytidine monophosphate; Cytidine triphosphate; DG(20:3(8Z,11Z,14Z)/16:0/0:0); Ethanolamine; Hydrogen Ion; O-Phosphoethanolamine; PC(20:3(8Z,11Z,14Z)/16:0); PE(20:3(8Z,11Z,14Z)/16:0); PE-NMe(20:3(8Z,11Z,14Z)/16:0); PE-NMe2(20:3(8Z,11Z,14Z)/16:0); Phosphorylcholine; PS(20:3(8Z,11Z,14Z)/16:0); Pyrophosphate; S-Adenosylhomocysteine; S-Adenosylmethionine